Pathway: Microbial metabolism in diverse environments - Dietzia lutea (part 2 of 2)
KEGG pathway dlu01120
Organism: Dietzia lutea (Prokaryotes > Bacteria > Actinomycetota > Dietzia)
Genes are placed on KEGG's reference pathway by orthology. The organism may not use every step.

## Further reactions
  Precorrin 2 <=> Sirohydrochlorin. Precorrin 2 + NAD+ <=> Sirohydrochlorin + NADH + H+ (R03947, EC 1.3.1.76). Catalysed by uroporphyrin-III C-methyltransferase / precorrin-2 dehydrogenase / sirohydrochlorin ferrochelatase: A6035_01230, A6035_08785.
  Isocitrate <=> Glyoxylate. Isocitrate <=> Succinate + Glyoxylate (R00479, EC 4.1.3.1). Catalysed by isocitrate/methylisocitrate lyase: A6035_13515.
  3-Phospho-D-glycerate <=> 3-Phosphonooxypyruvate. 3-Phospho-D-glycerate + NAD+ <=> 3-Phosphonooxypyruvate + NADH + H+ (R01513, EC 1.1.1.95). Catalysed by D-3-phosphoglycerate dehydrogenase / 2-oxoglutarate reductase: A6035_09160.
  D-Fructose 6-phosphate <=> D-Fructose 1,6-bisphosphate. Diphosphate + D-Fructose 6-phosphate <=> Orthophosphate + D-Fructose 1,6-bisphosphate (R00764, EC 2.7.1.90). Catalysed by ATP-dependent phosphofructokinase / diphosphate-dependent phosphofructokinase: A6035_09230.
  D-Ribose 5-phosphate <=> 5-Phospho-alpha-D-ribose 1-diphosphate. ATP + D-Ribose 5-phosphate <=> AMP + 5-Phospho-alpha-D-ribose 1-diphosphate (R01049, EC 2.7.6.1). Catalysed by ribose-phosphate pyrophosphokinase: A6035_10675.
  L-Serine <=> O-Acetyl-L-serine. L-Serine + Acetyl-CoA <=> O-Acetyl-L-serine + CoA (R00586, EC 2.3.1.30). Catalysed by serine O-acetyltransferase: A6035_01420, A6035_15415.
  Hydrogen sulfide + O-Acetyl-L-serine <=> Acetate + L-Cysteine. O-Acetyl-L-serine + Hydrogen sulfide <=> L-Cysteine + Acetate (R00897, EC 2.5.1.47). Catalysed by cysteine synthase: A6035_01425.
  L-Serine <=> 5,10-Methylenetetrahydromethanopterin. L-Serine + 5,6,7,8-Tetrahydromethanopterin <=> 5,10-Methylenetetrahydromethanopterin + Glycine + H2O (R09099, EC 2.1.2.1). Catalysed by glycine hydroxymethyltransferase: A6035_10130.
  2-Phospho-D-glycerate <=> 3-Phospho-D-glycerate (R01518, EC 5.4.2.11). Catalysed by 2,3-bisphosphoglycerate-dependent phosphoglycerate mutase: gpmA (A6035_13355).
  alpha-D-Glucose 6-phosphate <=> beta-D-Fructose 6-phosphate (R02740, EC 5.3.1.9). Catalysed by glucose-6-phosphate isomerase: A6035_11105.
  Toluate <=> cis-1,2-Dihydroxy-4-methylcyclohexa-3,5-diene-1-carboxylate. Toluate + Oxygen + NADPH + H+ <=> cis-1,2-Dihydroxy-4-methylcyclohexa-3,5-diene-1-carboxylate + NADP+ (R05291, EC 1.14.12.-). Catalysed by benzoate/toluate 1,2-dioxygenase subunit alpha: A6035_05585; benzoate/toluate 1,2-dioxygenase subunit beta: A6035_05580; benzoate/toluate 1,2-dioxygenase reductase component: A6035_05575.
  cis-1,2-Dihydroxy-4-methylcyclohexa-3,5-diene-1-carboxylate <=> 4-Methylcatechol. cis-1,2-Dihydroxy-4-methylcyclohexa-3,5-diene-1-carboxylate + NADP+ <=> 4-Methylcatechol + CO2 + NADPH + H+ (R05293, EC 1.3.1.67). Catalysed by dihydroxycyclohexadiene carboxylate dehydrogenase: benD.
  Formate <=> CO2. Formate + NAD+ <=> H+ + CO2 + NADH (R00519, EC 1.17.1.9). Catalysed by formate dehydrogenase major subunit: A6035_16625, A6035_16630; formate dehydrogenase iron-sulfur subunit: A6035_16635.
  Benzoate <=> (1R,6S)-1,6-Dihydroxycyclohexa-2,4-diene-1-carboxylate. Benzoate + NADPH + H+ + Oxygen <=> (1R,6S)-1,6-Dihydroxycyclohexa-2,4-diene-1-carboxylate + NADP+ (R05622, EC 1.14.12.10). Catalysed by benzoate/toluate 1,2-dioxygenase subunit alpha: A6035_05585; benzoate/toluate 1,2-dioxygenase subunit beta: A6035_05580; benzoate/toluate 1,2-dioxygenase reductase component: A6035_05575.
  2,3-Dihydroxytoluene <=> 2-Hydroxy-6-keto-2,4-heptadienoate. 2,3-Dihydroxytoluene + Oxygen <=> 2-Hydroxy-6-keto-2,4-heptadienoate (R04089, EC 1.13.11.2). Catalysed by catechol 2,3-dioxygenase: A6035_01380.
  S-(Hydroxymethyl)glutathione <=> S-Formylglutathione. S-(Hydroxymethyl)glutathione + NAD+ <=> S-Formylglutathione + NADH + H+ (R06983, EC 1.1.1.284). Catalysed by S-(hydroxymethyl)glutathione dehydrogenase / alcohol dehydrogenase: A6035_00635.
  Methylamine <=> N-Methyl-L-glutamate. Methylamine + L-Glutamate <=> Ammonia + N-Methyl-L-glutamate (R01586, EC 2.1.1.21). Catalysed by methylamine---glutamate N-methyltransferase subunit A: A6035_00310; methylamine---glutamate N-methyltransferase subunit B: A6035_00315; methylamine---glutamate N-methyltransferase subunit C: A6035_00320.
  D-Gluconic acid <=> 6-Phospho-D-gluconate. ATP + D-Gluconic acid <=> ADP + 6-Phospho-D-gluconate (R01737, EC 2.7.1.12). Catalysed by gluconokinase: A6035_05335.
  L-Aspartate 4-semialdehyde <=> (2S,4S)-4-Hydroxy-2,3,4,5-tetrahydrodipicolinate. L-Aspartate 4-semialdehyde + Pyruvate <=> (2S,4S)-4-Hydroxy-2,3,4,5-tetrahydrodipicolinate + H2O (R10147, EC 4.3.3.7). Catalysed by 4-hydroxy-tetrahydrodipicolinate synthase: A6035_08665, A6035_15435, A6035_16230.
  L-2,4-Diaminobutanoate <=> 1,3-Diaminopropane. L-2,4-Diaminobutanoate <=> 1,3-Diaminopropane + CO2 (R07650, EC 4.1.1.86). Catalysed by L-2,4-diaminobutyrate decarboxylase: A6035_06730.
  Ectoine <=> 5-Hydroxyectoine. Ectoine + 2-Oxoglutarate + Oxygen <=> 5-Hydroxyectoine + Succinate + CO2 (R08050, EC 1.14.11.55). Catalysed by ectoine hydroxylase: A6035_03285.
  3-Hydroxypimeloyl-CoA <=> 3-Oxopimeloyl-CoA. 3-Hydroxypimeloyl-CoA + NAD+ <=> 3-Oxopimeloyl-CoA + NADH + H+ (R05305, EC 1.1.1.35). Catalysed by 3-hydroxyacyl-CoA dehydrogenase / enoyl-CoA hydratase / 3-hydroxybutyryl-CoA epimerase: A6035_04105, A6035_16730.
  3-Oxopimeloyl-CoA <=> Glutaryl-CoA. 3-Oxopimeloyl-CoA + CoA <=> Glutaryl-CoA + Acetyl-CoA (R05586, EC 2.3.1.16). Catalysed by acetyl-CoA acyltransferase: A6035_03505, A6035_03565, A6035_10090.
  Xanthine <=> Urate. Xanthine + NAD+ + H2O <=> Urate + NADH + H+ (R02103, EC 1.17.1.4). Catalysed by xanthine dehydrogenase YagR molybdenum-binding subunit: A6035_05805; xanthine dehydrogenase YagS FAD-binding subunit: A6035_05800; xanthine dehydrogenase YagT iron-sulfur-binding subunit: A6035_05795.
  (S)-Allantoin <=> Allantoate. (S)-Allantoin + H2O <=> Allantoate (R02425, EC 3.5.2.5). Catalysed by allantoinase: A6035_01530.
  Ammonia <=> L-Glutamine. ATP + L-Glutamate + Ammonia <=> ADP + Orthophosphate + L-Glutamine (R00253, EC 6.3.1.2). Catalysed by glutamine synthetase: A6035_00305, A6035_00640, A6035_02455, A6035_06135, A6035_06170.
  Acrylic acid <=> Acrylamide. Acrylic acid + Ammonia <=> Acrylamide + H2O (R05551, EC 3.5.1.4). Catalysed by amidase: A6035_03035, A6035_07595, A6035_11015, A6035_12460, A6035_13045, A6035_17230.
  3'-Phosphoadenylyl sulfate <=> Adenylyl sulfate. 3'-Phosphoadenylyl sulfate + H2O <=> Adenylyl sulfate + Orthophosphate (R00508, EC 3.1.3.7). Catalysed by 3'(2'), 5'-bisphosphate nucleotidase: A6035_03450, A6035_11135, A6035_12300; bifunctional oligoribonuclease and PAP phosphatase NrnA: A6035_08730.
  O-Succinyl-L-homoserine + Hydrogen sulfide <=> L-Homocysteine + Succinate (R01288, EC 2.5.1.-). Catalysed by O-succinylhomoserine sulfhydrylase: A6035_14150.
  Hydrogen sulfide <=> Polysulfide. n Hydrogen sulfide + n Quinone <=> Polysulfide + n Hydroquinone (R10152, EC 1.8.5.4). Catalysed by sulfide:quinone oxidoreductase: A6035_12415.
  Thiosulfate <=> Sulfite. Thiosulfate + Cyanide ion <=> Sulfite + Thiocyanate (R01931, EC 2.8.1.1). Catalysed by thiosulfate/3-mercaptopyruvate sulfurtransferase: A6035_03940, A6035_11245, A6035_14310.
  D-Glucose 1-phosphate <=> UDP-glucose. UTP + D-Glucose 1-phosphate <=> Diphosphate + UDP-glucose (R00289, EC 2.7.7.9). Catalysed by UTP--glucose-1-phosphate uridylyltransferase: A6035_10875.
  O-Phospho-L-serine <=> L-Serine. O-Phospho-L-serine + H2O <=> L-Serine + Orthophosphate (R00582, EC 3.1.3.3). Catalysed by phosphoserine phosphatase: A6035_05255.
  Ethanol <=> Acetaldehyde. Ethanol + NADP+ <=> Acetaldehyde + NADPH + H+ (R00746, EC 1.1.1.2). Catalysed by alcohol dehydrogenase (NADP+): A6035_01180.
  Ethanol <=> Acetaldehyde. Ethanol + NAD+ <=> Acetaldehyde + NADH + H+ (R00754, EC 1.1.1.1). Catalysed by S-(hydroxymethyl)glutathione dehydrogenase / alcohol dehydrogenase: A6035_00635.
  D-Fructose 1-phosphate <=> Glycerone phosphate. D-Fructose 1-phosphate <=> Glycerone phosphate + D-Glyceraldehyde (R02568, EC 4.1.2.13). Catalysed by fructose-bisphosphate aldolase, class II: A6035_14265.
  beta-D-Glucose <=> beta-D-Glucose 6-phosphate. Polyphosphate + beta-D-Glucose <=> Polyphosphate + beta-D-Glucose 6-phosphate (R02187, EC 2.7.1.63). Catalysed by polyphosphate glucokinase: A6035_07415.
  alpha-D-Glucose <=> alpha-D-Glucose 6-phosphate. Polyphosphate + alpha-D-Glucose <=> Polyphosphate + alpha-D-Glucose 6-phosphate (R02189, EC 2.7.1.63). Catalysed by polyphosphate glucokinase: A6035_07415.
  Butanal <=> Butanoyl-CoA. Butanal + CoA + NAD+ <=> Butanoyl-CoA + NADH + H+ (R01172, EC 1.2.1.10). Catalysed by acetaldehyde dehydrogenase: A6035_03395.
  Benzoyl phosphate <=> Benzoate. Benzoyl phosphate + H2O <=> Benzoate + Orthophosphate (R01421, EC 3.6.1.7). Catalysed by acylphosphatase: A6035_08975.
  Cholesterol <=> Cholest-4-en-3-one. Cholesterol + Oxygen <=> Cholest-4-en-3-one + Hydrogen peroxide (R01459, EC 1.1.3.6). Catalysed by cholesterol oxidase: A6035_04445, A6035_10750.
  Cholest-4-en-3-one <=> Delta4-Dafachronic acid. Cholest-4-en-3-one + 6 Reduced ferredoxin + 6 H+ + 3 Oxygen <=> Delta4-Dafachronic acid + 6 Oxidized ferredoxin + 4 H2O (R11357, EC 1.14.15.29). Catalysed by cholest-4-en-3-one 26-monooxygenase: A6035_03570, A6035_17000.
  Delta4-Dafachronic acid <=> (25S)-3-Oxocholest-4-en-26-oyl-CoA. ATP + Delta4-Dafachronic acid + CoA <=> AMP + Diphosphate + (25S)-3-Oxocholest-4-en-26-oyl-CoA (R10770, EC 6.2.1.42). Catalysed by 3-oxocholest-4-en-26-oate---CoA ligase: A6035_03340, A6035_03645, A6035_11660.
  (25S)-3-Oxocholest-4-en-26-oyl-CoA <=> 3-Oxocholest-4,24-dien-26-oyl-CoA. (25S)-3-Oxocholest-4-en-26-oyl-CoA + Acceptor <=> 3-Oxocholest-4,24-dien-26-oyl-CoA + Reduced acceptor (R13463, EC 1.3.99.-). Catalysed by 3-oxocholest-4-en-26-oyl-CoA dehydrogenase alpha subunit: A6035_03670; 3-oxocholest-4-en-26-oyl-CoA dehydrogenase beta subunit: A6035_03665.
  (25R)-3-Oxocholest-4-en-26-oate <=> (25R)-3-Oxocholest-4-en-26-oyl-CoA. (25R)-3-Oxocholest-4-en-26-oate + ATP + CoA <=> (25R)-3-Oxocholest-4-en-26-oyl-CoA + AMP + Diphosphate (R13461, EC 6.2.1.42). Catalysed by 3-oxocholest-4-en-26-oate---CoA ligase: A6035_03340, A6035_03645, A6035_11660.
  Pyridoxamine <=> Pyridoxal. Pyridoxamine + H2O + Oxygen <=> Pyridoxal + Ammonia + Hydrogen peroxide (R01710, EC 1.4.3.5). Catalysed by pyridoxamine 5'-phosphate oxidase: A6035_04285.
  Pyridoxine <=> Pyridoxal. Pyridoxine + Oxygen <=> Pyridoxal + Hydrogen peroxide (R01711, EC 1.4.3.5). Catalysed by pyridoxamine 5'-phosphate oxidase: A6035_04285.
  L-Homoserine <=> O-Phospho-L-homoserine. ATP + L-Homoserine <=> ADP + O-Phospho-L-homoserine (R01771, EC 2.7.1.39). Catalysed by homoserine kinase: A6035_09435.
  O-Phospho-L-homoserine <=> L-Threonine. O-Phospho-L-homoserine + H2O <=> L-Threonine + Orthophosphate (R01466, EC 4.2.3.1). Catalysed by threonine synthase: A6035_09440.
  L-Homoserine <=> L-Aspartate 4-semialdehyde. L-Homoserine + NAD+ <=> L-Aspartate 4-semialdehyde + NADH + H+ (R01773, EC 1.1.1.3). Catalysed by homoserine dehydrogenase: A6035_09445.
  L-Homoserine <=> L-Aspartate 4-semialdehyde. L-Homoserine + NADP+ <=> L-Aspartate 4-semialdehyde + NADPH + H+ (R01775, EC 1.1.1.3). Catalysed by homoserine dehydrogenase: A6035_09445.
  L-Homoserine <=> O-Succinyl-L-homoserine. Succinyl-CoA + L-Homoserine <=> CoA + O-Succinyl-L-homoserine (R01777, EC 2.3.1.46). Catalysed by homoserine O-acetyltransferase/O-succinyltransferase: A6035_04585.
  Androstenedione <=> Androsta-1,4-diene-3,17-dione. Androstenedione + Acceptor <=> Androsta-1,4-diene-3,17-dione + Reduced acceptor (R09884, EC 1.3.99.4). Catalysed by 3-oxosteroid 1-dehydrogenase: A6035_02460, A6035_03375, A6035_06275.
  Androsta-1,4-diene-3,17-dione <=> 9alpha-Hydroxyandrosta-1,4-diene-3,17-dione. Androsta-1,4-diene-3,17-dione + 2 Reduced ferredoxin + 2 H+ + Oxygen <=> 9alpha-Hydroxyandrosta-1,4-diene-3,17-dione + 2 Oxidized ferredoxin + H2O (R09860, EC 1.14.15.30). Catalysed by 3-ketosteroid 9alpha-monooxygenase subunit A: A6035_03420; 3-ketosteroid 9alpha-monooxygenase subunit B: A6035_03410.
  3-Hydroxy-9,10-secoandrosta-1,3,5(10)-triene-9,17-dione <=> 3,4-Dihydroxy-9,10-secoandrosta-1,3,5(10)-triene-9,17-dione. 3-Hydroxy-9,10-secoandrosta-1,3,5(10)-triene-9,17-dione + Reduced FMN + Oxygen <=> 3,4-Dihydroxy-9,10-secoandrosta-1,3,5(10)-triene-9,17-dione + FMN + H2O (R09819, EC 1.14.14.12). Catalysed by 3-hydroxy-9,10-secoandrosta-1,3,5(10)-triene-9,17-dione monooxygenase: A6035_03425.
  3,4-Dihydroxy-9,10-secoandrosta-1,3,5(10)-triene-9,17-dione <=> 3-Hydroxy-5,9,17-trioxo-4,5:9,10-disecoandrosta-1(10),2-dien-4-oate. 3,4-Dihydroxy-9,10-secoandrosta-1,3,5(10)-triene-9,17-dione + Oxygen <=> 3-Hydroxy-5,9,17-trioxo-4,5:9,10-disecoandrosta-1(10),2-dien-4-oate (R04597, EC 1.13.11.25). Catalysed by 3,4-dihydroxy-9,10-secoandrosta-1,3,5(10)-triene-9,17-dione 4,5-dioxygenase: A6035_02405, A6035_03430.
  Links 3-Hydroxy-5,9,17-trioxo-4,5:9,10-disecoandrosta-1(10),2-dien-4-oate and 3-[(3aS,4S,7aS)-7a-Methyl-1,5-dioxo-octahydro-1H-inden-4-yl]propanoate. 3-Hydroxy-5,9,17-trioxo-4,5:9,10-disecoandrosta-1(10),2-dien-4-oate + H2O <=> 3-[(3aS,4S,7aS)-7a-Methyl-1,5-dioxo-octahydro-1H-inden-4-yl]propanoate + (2Z,4Z)-2-Hydroxyhexa-2,4-dienoate (R09883, EC 3.7.1.17). Catalysed by 4,5:9,10-diseco-3-hydroxy-5,9,17-trioxoandrosta-1(10),2-diene-4-oate hydrolase: A6035_16880.
  3-[(3aS,4S,7aS)-7a-Methyl-1,5-dioxo-octahydro-1H-inden-4-yl]propanoate <=> 3-[(3aS,4S,7aS)-7a-Methyl-1,5-dioxo-octahydro-1H-inden-4-yl]propanoyl-CoA. ATP + 3-[(3aS,4S,7aS)-7a-Methyl-1,5-dioxo-octahydro-1H-inden-4-yl]propanoate + CoA <=> AMP + Diphosphate + 3-[(3aS,4S,7aS)-7a-Methyl-1,5-dioxo-octahydro-1H-inden-4-yl]propanoyl-CoA (R10769, EC 6.2.1.41). Catalysed by HIP---CoA ligase: A6035_03480.
  3-[(3aS,4S,7aS)-7a-Methyl-1,5-dioxo-octahydro-1H-inden-4-yl]propanoyl-CoA <=> 3-[(3aS,4S,5R,7aS)-5-Hydroxy-7a-methyl-1-oxooctahydro-1H-inden-4-yl]propanoyl-CoA (R13475, EC 1.1.-.-). Catalysed by hydroxylacyl dehydrogenase: A6035_03495.
  (S)-Lactate <=> Pyruvate. (S)-Lactate + NAD+ <=> Pyruvate + NADH + H+ (R00703, EC 1.1.1.27). Catalysed by L-lactate dehydrogenase: ldh (A6035_04495).
  4-Hydroxyphenylacetate <=> 3,4-Dihydroxyphenylacetate. 4-Hydroxyphenylacetate + Oxygen + NADH + H+ <=> 3,4-Dihydroxyphenylacetate + NAD+ + H2O (R02698, EC 1.14.14.9). Catalysed by 4-hydroxyphenylacetate 3-monooxygenase: A6035_17385.
  N-Succinyl-LL-2,6-diaminoheptanedioate <=> LL-2,6-Diaminoheptanedioate. N-Succinyl-LL-2,6-diaminoheptanedioate + H2O <=> Succinate + LL-2,6-Diaminoheptanedioate (R02734, EC 3.5.1.18). Catalysed by succinyl-diaminopimelate desuccinylase: A6035_09640.
  LL-2,6-Diaminoheptanedioate <=> meso-2,6-Diaminoheptanedioate (R02735, EC 5.1.1.7). Catalysed by diaminopimelate epimerase: A6035_08570.
  meso-2,6-Diaminoheptanedioate <=> L-Lysine. meso-2,6-Diaminoheptanedioate <=> L-Lysine + CO2 (R00451, EC 4.1.1.20). Catalysed by diaminopimelate decarboxylase: A6035_09450.
  D-Fructose <=> D-Fructose 1-phosphate. Protein N(pi)-phospho-L-histidine + D-Fructose <=> Protein histidine + D-Fructose 1-phosphate (R03232, EC 2.7.1.202). Catalysed by fructose PTS system EIIBC or EIIC component: A6035_16245.
  2-Carboxy-2,5-dihydro-5-oxofuran-2-acetate <=> 2-Oxo-2,3-dihydrofuran-5-acetate. 2-Carboxy-2,5-dihydro-5-oxofuran-2-acetate <=> 2-Oxo-2,3-dihydrofuran-5-acetate + CO2 (R03470, EC 4.1.1.44). Catalysed by 4-carboxymuconolactone decarboxylase: A6035_11715, A6035_15915; 3-oxoadipate enol-lactonase / 4-carboxymuconolactone decarboxylase: A6035_02410.
  D-Allose 6-phosphate <=> D-Allulose 6-phosphate (R09030, EC 5.3.1.6). Catalysed by ribose 5-phosphate isomerase B: A6035_05515.
  3-Hydroxy-3-(4-methylpent-3-en-1-yl)glutaryl-CoA <=> 7-Methyl-3-oxo-6-octenoyl-CoA. 3-Hydroxy-3-(4-methylpent-3-en-1-yl)glutaryl-CoA <=> 7-Methyl-3-oxo-6-octenoyl-CoA + Acetate (R08090, EC 4.1.3.4). Catalysed by hydroxymethylglutaryl-CoA lyase: A6035_11890.
  7-Methyl-3-oxo-6-octenoyl-CoA <=> 5-Methylhex-4-enoyl-CoA + Acetyl-CoA. 7-Methyl-3-oxo-6-octenoyl-CoA + CoA <=> 5-Methylhex-4-enoyl-CoA + Acetyl-CoA (R08091, EC 2.3.1.16). Catalysed by acetyl-CoA acyltransferase: A6035_03505, A6035_03565, A6035_10090.
  (2E)-5-Methylhexa-2,4-dienoyl-CoA <=> 3-Hydroxy-5-methylhex-4-enoyl-CoA. (2E)-5-Methylhexa-2,4-dienoyl-CoA + H2O <=> 3-Hydroxy-5-methylhex-4-enoyl-CoA (R08093, EC 4.2.1.17). Catalysed by enoyl-CoA hydratase: A6035_04015; 3-hydroxyacyl-CoA dehydrogenase / enoyl-CoA hydratase / 3-hydroxybutyryl-CoA epimerase: A6035_04105, A6035_16730.
  3-Hydroxy-5-methylhex-4-enoyl-CoA <=> 5-Methyl-3-oxo-4-hexenoyl-CoA. 3-Hydroxy-5-methylhex-4-enoyl-CoA + NAD+ <=> 5-Methyl-3-oxo-4-hexenoyl-CoA + NADH + H+ (R08094, EC 1.1.1.35). Catalysed by 3-hydroxyacyl-CoA dehydrogenase / enoyl-CoA hydratase / 3-hydroxybutyryl-CoA epimerase: A6035_04105, A6035_16730.
  5-Methyl-3-oxo-4-hexenoyl-CoA <=> 3-Methylcrotonyl-CoA. 5-Methyl-3-oxo-4-hexenoyl-CoA + CoA <=> 3-Methylcrotonyl-CoA + Acetyl-CoA (R08095, EC 2.3.1.16). Catalysed by acetyl-CoA acyltransferase: A6035_03505, A6035_03565, A6035_10090.
  O-Phospho-L-serine <=> 3-Phosphonooxypyruvate. O-Phospho-L-serine + 2-Oxoglutarate <=> 3-Phosphonooxypyruvate + L-Glutamate (R04173, EC 2.6.1.52). Catalysed by phosphoserine aminotransferase: A6035_04280.
  2,3,4,5-Tetrahydrodipicolinate <=> (2S,4S)-4-Hydroxy-2,3,4,5-tetrahydrodipicolinate. 2,3,4,5-Tetrahydrodipicolinate + NAD+ + H2O <=> (2S,4S)-4-Hydroxy-2,3,4,5-tetrahydrodipicolinate + NADH + H+ (R04198, EC 1.17.1.8). Catalysed by 4-hydroxy-tetrahydrodipicolinate reductase: A6035_08685.
  2,3,4,5-Tetrahydrodipicolinate <=> (2S,4S)-4-Hydroxy-2,3,4,5-tetrahydrodipicolinate. 2,3,4,5-Tetrahydrodipicolinate + NADP+ + H2O <=> (2S,4S)-4-Hydroxy-2,3,4,5-tetrahydrodipicolinate + NADPH + H+ (R04199, EC 1.17.1.8). Catalysed by 4-hydroxy-tetrahydrodipicolinate reductase: A6035_08685.
  3-Chloro-cis,cis-muconate <=> Protoanemonin. 3-Chloro-cis,cis-muconate <=> Protoanemonin + Hydrochloric acid + CO2 (R05390, EC 5.5.1.1). Catalysed by muconate cycloisomerase: A6035_05595, A6035_15825.
  2,3,4,5-Tetrahydrodipicolinate <=> N-Succinyl-2-L-amino-6-oxoheptanedioate. Succinyl-CoA + 2,3,4,5-Tetrahydrodipicolinate + H2O <=> CoA + N-Succinyl-2-L-amino-6-oxoheptanedioate (R04365, EC 2.3.1.117). Catalysed by 2,3,4,5-tetrahydropyridine-2,6-dicarboxylate N-succinyltransferase: A6035_09645.
  N-Succinyl-LL-2,6-diaminoheptanedioate <=> N-Succinyl-2-L-amino-6-oxoheptanedioate. N-Succinyl-LL-2,6-diaminoheptanedioate + 2-Oxoglutarate <=> N-Succinyl-2-L-amino-6-oxoheptanedioate + L-Glutamate (R04475, EC 2.6.1.17). Catalysed by acetylornithine/N-succinyldiaminopimelate aminotransferase: A6035_07080; N-succinyldiaminopimelate aminotransferase: A6035_15205.
  3-Sulfocatechol <=> 2-Hydroxymuconate. 3-Sulfocatechol + Oxygen + H2O <=> 2-Hydroxymuconate + Sulfite (R07795, EC 1.13.11.2). Catalysed by catechol 2,3-dioxygenase: A6035_01380.
  Chloroacetaldehyde <=> Chloroacetic acid. Chloroacetaldehyde + NAD+ + H2O <=> Chloroacetic acid + NADH + H+ (R05286, EC 1.2.1.3). Catalysed by aldehyde dehydrogenase (NAD+): A6035_05110, A6035_11700, A6035_13845, A6035_13980, A6035_14875.
  4-Methylmuconolactone <=> 3-Methyl-cis,cis-hexadienedioate (R05300, EC 5.5.1.1). Catalysed by muconate cycloisomerase: A6035_05595, A6035_15825.
  trans-3-Chloro-2-propene-1-ol <=> trans-3-Chloroallyl aldehyde. trans-3-Chloro-2-propene-1-ol + NAD+ <=> trans-3-Chloroallyl aldehyde + NADH + H+ (R05233, EC 1.1.1.1). Catalysed by S-(hydroxymethyl)glutathione dehydrogenase / alcohol dehydrogenase: A6035_00635.
  trans-3-Chloroallyl aldehyde <=> trans-3-Chloroacrylic acid. trans-3-Chloroallyl aldehyde + H2O <=> trans-3-Chloroacrylic acid + 2 H+ (R05237, EC 1.2.1.3). Catalysed by aldehyde dehydrogenase (NAD+): A6035_05110, A6035_11700, A6035_13845, A6035_13980, A6035_14875.
  cis-3-Chloro-2-propene-1-ol <=> cis-3-Chloroallyl aldehyde. cis-3-Chloro-2-propene-1-ol + NAD+ <=> cis-3-Chloroallyl aldehyde + NADH + H+ (R05234, EC 1.1.1.1). Catalysed by S-(hydroxymethyl)glutathione dehydrogenase / alcohol dehydrogenase: A6035_00635.
  cis-3-Chloroallyl aldehyde <=> cis-3-Chloroacrylic acid. cis-3-Chloroallyl aldehyde + H2O <=> cis-3-Chloroacrylic acid + 2 H+ (R05238, EC 1.2.1.3). Catalysed by aldehyde dehydrogenase (NAD+): A6035_05110, A6035_11700, A6035_13845, A6035_13980, A6035_14875.
  3-Vinylcatechol <=> 2-Hydroxy-6-oxoocta-2,4,7-trienoate. 3-Vinylcatechol + Oxygen <=> 2-Hydroxy-6-oxoocta-2,4,7-trienoate (R05404, EC 1.13.11.2). Catalysed by catechol 2,3-dioxygenase: A6035_01380.
  Phenylacetaldehyde <=> Phenylacetic acid. Phenylacetaldehyde + NAD+ + H2O <=> Phenylacetic acid + NADH + H+ (R02536, EC 1.2.1.39). Catalysed by phenylacetaldehyde dehydrogenase: A6035_12340, A6035_17170.
  Benzoylacetyl-CoA <=> Benzoyl-CoA. Benzoylacetyl-CoA + CoA <=> Benzoyl-CoA + Acetyl-CoA (R05506, EC 2.3.1.16). Catalysed by acetyl-CoA acyltransferase: A6035_03505, A6035_03565, A6035_10090.
  4-Chlorocatechol <=> 3-Chloro-cis,cis-muconate. 4-Chlorocatechol + Oxygen <=> 3-Chloro-cis,cis-muconate (R04258, EC 1.13.11.1). Catalysed by catechol 1,2-dioxygenase: A6035_05590, A6035_15830.
  4-Chlorocatechol <=> 5-Chloro-2-hydroxymuconic semialdehyde. 4-Chlorocatechol + Oxygen <=> 5-Chloro-2-hydroxymuconic semialdehyde (R05406, EC 1.13.11.2). Catalysed by catechol 2,3-dioxygenase: A6035_01380.
  Urea-1-carboxylate <=> CO2. Urea-1-carboxylate + H2O <=> 2 CO2 + 2 Ammonia (R00005, EC 3.5.1.54). Catalysed by allophanate hydrolase: A6035_01155.
  Limonene-1,2-epoxide <=> Limonene-1,2-diol. Limonene-1,2-epoxide + H2O <=> Limonene-1,2-diol (R05784, EC 3.3.2.8). Catalysed by limonene-1,2-epoxide hydrolase: A6035_13385.
  1-Hydroxymethylnaphthalene <=> 1-Naphthaldehyde. 1-Hydroxymethylnaphthalene + NAD+ <=> 1-Naphthaldehyde + NADH + H+ (R06917, EC 1.1.1.1). Catalysed by S-(hydroxymethyl)glutathione dehydrogenase / alcohol dehydrogenase: A6035_00635.
  (2-Naphthyl)methanol <=> 2-Naphthaldehyde. (2-Naphthyl)methanol + NAD+ <=> 2-Naphthaldehyde + NADH + H+ (R06927, EC 1.1.1.1). Catalysed by S-(hydroxymethyl)glutathione dehydrogenase / alcohol dehydrogenase: A6035_00635.
  2-Phenylacetamide <=> Phenylacetic acid. 2-Phenylacetamide + H2O <=> Phenylacetic acid + Ammonia (R02540, EC 3.5.1.4). Catalysed by amidase: A6035_03035, A6035_07595, A6035_11015, A6035_12460, A6035_13045, A6035_17230.
  Thiobenzamide <=> Thiobenzamide S-oxide. Thiobenzamide + Oxygen + NADPH + H+ <=> Thiobenzamide S-oxide + NADP+ + H2O (R07836, EC 1.14.13.-). Catalysed by monooxygenase: A6035_16150.
  Thiobenzamide S-oxide <=> Thiobenzamide S,S-dioxide. Thiobenzamide S-oxide + NADPH + H+ + Oxygen <=> Thiobenzamide S,S-dioxide + NADP+ + H2O (R07837, EC 1.14.13.-). Catalysed by monooxygenase: A6035_16150.
  Benzamide <=> Benzoate. Benzamide + H2O <=> Benzoate + Ammonia (R05590, EC 3.5.1.4). Catalysed by amidase: A6035_03035, A6035_07595, A6035_11015, A6035_12460, A6035_13045, A6035_17230.
  Links (R)-(+)-Citronellal and Citronellate. (R)-(+)-Citronellal + NAD+ + H2O <=> Citronellate + NADH + H+ (R08087, EC 1.2.1.-). Catalysed by citronellol/citronellal dehydrogenase: A6035_15885.
  Links (S)-(-)-Citronellal and Citronellate. (S)-(-)-Citronellal + NAD+ + H2O <=> Citronellate + NADH + H+ (R08096, EC 1.2.1.-). Catalysed by citronellol/citronellal dehydrogenase: A6035_15885.
  2-Fluorobenzoate <=> 2-Fluorocyclohexadiene-cis,cis-1,2-diol-1-carboxylate. 2-Fluorobenzoate + NADH + H+ + Oxygen <=> 2-Fluorocyclohexadiene-cis,cis-1,2-diol-1-carboxylate + NAD+ (R08100, EC 1.14.12.10). Catalysed by benzoate/toluate 1,2-dioxygenase subunit alpha: A6035_05585; benzoate/toluate 1,2-dioxygenase subunit beta: A6035_05580; benzoate/toluate 1,2-dioxygenase reductase component: A6035_05575.
  2-Fluorobenzoate <=> 6-Fluorocyclohexadiene-cis,cis-1,2-diol-1-carboxylate. 2-Fluorobenzoate + NADH + H+ + Oxygen <=> 6-Fluorocyclohexadiene-cis,cis-1,2-diol-1-carboxylate + NAD+ (R08101, EC 1.14.12.10). Catalysed by benzoate/toluate 1,2-dioxygenase subunit alpha: A6035_05585; benzoate/toluate 1,2-dioxygenase subunit beta: A6035_05580; benzoate/toluate 1,2-dioxygenase reductase component: A6035_05575.
  3-Fluorocatechol <=> 2-Fluoro-cis,cis-muconate. 3-Fluorocatechol + Oxygen <=> 2-Fluoro-cis,cis-muconate (R08114, EC 1.13.11.1). Catalysed by catechol 1,2-dioxygenase: A6035_05590, A6035_15830.
  4-Fluorocatechol <=> 3-Fluoro-cis,cis-muconate. 4-Fluorocatechol + Oxygen <=> 3-Fluoro-cis,cis-muconate (R08115, EC 1.13.11.1). Catalysed by catechol 1,2-dioxygenase: A6035_05590, A6035_15830.
  3-Fluoro-cis,cis-muconate <=> 4-Fluoromuconolactone (R08116, EC 5.5.1.1). Catalysed by muconate cycloisomerase: A6035_05595, A6035_15825.
  3-Fluorobenzoate <=> 3-Fluorocyclohexadiene-cis,cis-1,2-diol-1-carboxylate. 3-Fluorobenzoate + NADH + Oxygen + H+ <=> 3-Fluorocyclohexadiene-cis,cis-1,2-diol-1-carboxylate + NAD+ (R08108, EC 1.14.12.10). Catalysed by benzoate/toluate 1,2-dioxygenase subunit alpha: A6035_05585; benzoate/toluate 1,2-dioxygenase subunit beta: A6035_05580; benzoate/toluate 1,2-dioxygenase reductase component: A6035_05575.
  3-Fluorocyclohexadiene-cis,cis-1,2-diol-1-carboxylate <=> 3-Fluorocatechol. 3-Fluorocyclohexadiene-cis,cis-1,2-diol-1-carboxylate + NAD+ <=> 3-Fluorocatechol + NADH + CO2 + H+ (R08111, EC 1.3.1.25). Catalysed by dihydroxycyclohexadiene carboxylate dehydrogenase: benD.
  3-Fluorobenzoate <=> 5-Fluorocyclohexadiene-cis,cis-1,2-diol-1-carboxylate. 3-Fluorobenzoate + NADH + H+ + Oxygen <=> 5-Fluorocyclohexadiene-cis,cis-1,2-diol-1-carboxylate + NAD+ (R08109, EC 1.14.12.10). Catalysed by benzoate/toluate 1,2-dioxygenase subunit alpha: A6035_05585; benzoate/toluate 1,2-dioxygenase subunit beta: A6035_05580; benzoate/toluate 1,2-dioxygenase reductase component: A6035_05575.
  5-Fluorocyclohexadiene-cis,cis-1,2-diol-1-carboxylate <=> 4-Fluorocatechol. 5-Fluorocyclohexadiene-cis,cis-1,2-diol-1-carboxylate + NAD+ <=> 4-Fluorocatechol + NADH + CO2 + H+ (R08112, EC 1.3.1.25). Catalysed by dihydroxycyclohexadiene carboxylate dehydrogenase: benD.
  4-Fluorobenzoate <=> 4-Fluorocyclohexadiene-cis,cis-1,2-diol-1-carboxylate. 4-Fluorobenzoate + NADH + H+ + Oxygen <=> 4-Fluorocyclohexadiene-cis,cis-1,2-diol-1-carboxylate + NAD+ (R08110, EC 1.14.12.10). Catalysed by benzoate/toluate 1,2-dioxygenase subunit alpha: A6035_05585; benzoate/toluate 1,2-dioxygenase subunit beta: A6035_05580; benzoate/toluate 1,2-dioxygenase reductase component: A6035_05575.
  4-Fluorocyclohexadiene-cis,cis-1,2-diol-1-carboxylate <=> 4-Fluorocatechol. 4-Fluorocyclohexadiene-cis,cis-1,2-diol-1-carboxylate + NAD+ <=> 4-Fluorocatechol + NADH + CO2 + H+ (R08113, EC 1.3.1.25). Catalysed by dihydroxycyclohexadiene carboxylate dehydrogenase: benD.
  Tetrachlorocatechol <=> Tetrachloro-cis,cis-muconate. Tetrachlorocatechol + Oxygen <=> Tetrachloro-cis,cis-muconate (R09134, EC 1.13.11.1). Catalysed by catechol 1,2-dioxygenase: A6035_05590, A6035_15830.
  (4S)-Limonene-1,2-epoxide <=> (1R,2R,4S)-Limonene-1,2-diol. (4S)-Limonene-1,2-epoxide + H2O <=> (1R,2R,4S)-Limonene-1,2-diol (R09387, EC 3.3.2.8). Catalysed by limonene-1,2-epoxide hydrolase: A6035_13385.
  5-Androstene-3,17-dione <=> Androstenedione (R09955, EC 5.3.3.1). Catalysed by steroid Delta-isomerase: A6035_03585, A6035_16835.
  Links beta-Citronellol and (R)-(+)-Citronellal. beta-Citronellol + NAD+ <=> (R)-(+)-Citronellal + NADH + H+ (R10125, EC 1.1.1.-). Catalysed by citronellol/citronellal dehydrogenase: A6035_15885.
  Links (-)-Citronellol and (S)-(-)-Citronellal. (-)-Citronellol + NAD+ <=> (S)-(-)-Citronellal + NADH + H+ (R10126, EC 1.1.1.-). Catalysed by citronellol/citronellal dehydrogenase: A6035_15885.
  Methanesulfonic acid <=> Sulfite. Methanesulfonic acid + Reduced FMN + Oxygen <=> FMN + Sulfite + H2O + Formaldehyde (R10206, EC 1.14.14.34, 1.14.14.5). Catalysed by FMN reductase: A6035_10175.
  o-Methoxyphenol <=> Catechol. o-Methoxyphenol + [Reduced NADPH---hemoprotein reductase] + Oxygen <=> Catechol + [Oxidized NADPH---hemoprotein reductase] + Formaldehyde + H2O (R12301, EC 1.14.14.-). Catalysed by aromatic O-demethylase, cytochrome P450 subunit: A6035_15845; aromatic O-demethylase, reductase subunit: A6035_15840.
  3,24-Dioxocholest-4-en-26-oyl-CoA <=> 3-Oxochol-4-en-24-oyl-CoA. 3,24-Dioxocholest-4-en-26-oyl-CoA + CoA <=> 3-Oxochol-4-en-24-oyl-CoA + Propanoyl-CoA (R13467, EC 2.3.1.16). Catalysed by acetyl-CoA acyltransferase: A6035_03505, A6035_03565, A6035_10090.
  3-Oxochol-4-en-24-oyl-CoA <=> 3-Oxochol-4,22-dien-24-oyl-CoA. 3-Oxochol-4-en-24-oyl-CoA + Acceptor <=> 3-Oxochol-4,22-dien-24-oyl-CoA + Reduced acceptor (R13468, EC 1.3.99.-). Catalysed by 3-oxochol-4-en-24-oyl-CoA dehydrogenase: A6035_03305.
  (22S)-Hydroxy-3-oxochol-4-en-24-oyl-CoA <=> 3,22-Dioxochol-4-en-24-oyl-CoA. (22S)-Hydroxy-3-oxochol-4-en-24-oyl-CoA + NAD+ <=> 3,22-Dioxochol-4-en-24-oyl-CoA + NADH + H+ (R13470, EC 1.1.1.-). Catalysed by (22S)-hydroxy-3-oxochol-4-en-24-oyl-CoA dehydrogenase: fabG (A6035_03680).
  3,22-Dioxochol-4-en-24-oyl-CoA <=> 3-Oxopregnene-20-carboxyl-CoA. 3,22-Dioxochol-4-en-24-oyl-CoA + CoA <=> 3-Oxopregnene-20-carboxyl-CoA + Acetyl-CoA (R13471, EC 2.3.1.16). Catalysed by acetyl-CoA acyltransferase: A6035_03505, A6035_03565, A6035_10090.
  3-Oxo-4,17-pregnadiene-20-carboxyl-CoA <=> 17-Hydroxy-3-oxo-4-pregnene-20-carboxyl-CoA. 3-Oxo-4,17-pregnadiene-20-carboxyl-CoA + H2O <=> 17-Hydroxy-3-oxo-4-pregnene-20-carboxyl-CoA (R13473, EC 4.2.1.-). Catalysed by 3-oxo-4,17-pregnadiene-20-carboxyl-CoA hydratase alpha subunit: A6035_03315; 3-oxo-4,17-pregnadiene-20-carboxyl-CoA hydratase beta subunit: A6035_03320.
  17-Hydroxy-3-oxo-4-pregnene-20-carboxyl-CoA <=> Androstenedione. 17-Hydroxy-3-oxo-4-pregnene-20-carboxyl-CoA <=> Androstenedione + Propanoyl-CoA (R13474, EC 4.1.3.-). Catalysed by 17-hydroxy-3-oxo-4-pregnene-20-carboxyl-CoA lyase: A6035_03325.
  (2E)-3-[(3aS,4S,5R,7aS)-5-Hydroxy-7a-methyl-1-oxooctahydro-1H-inden-4-yl]prop-2-enoyl-CoA <=> 3-[(3aS,4S,5R,7aS)-5-Hydroxy-7a-methyl-1-oxooctahydro-1H-inden-4-yl]-3-hydroxypropanoyl-CoA. (2E)-3-[(3aS,4S,5R,7aS)-5-Hydroxy-7a-methyl-1-oxooctahydro-1H-inden-4-yl]prop-2-enoyl-CoA + H2O <=> 3-[(3aS,4S,5R,7aS)-5-Hydroxy-7a-methyl-1-oxooctahydro-1H-inden-4-yl]-3-hydroxypropanoyl-CoA (R13477, EC 4.2.1.-). Catalysed by enoyl-CoA hydratase: A6035_10040.
  3-[(3aS,4S,5R,7aS)-5-Hydroxy-7a-methyl-1-oxooctahydro-1H-inden-4-yl]-3-oxopropanoyl-CoA <=> (3aS,4S,5R,7aS)-5-Hydroxy-7a-methyl-1-oxooctahydro-1H-indene-4-carboxyl-CoA + Acetyl-CoA. 3-[(3aS,4S,5R,7aS)-5-Hydroxy-7a-methyl-1-oxooctahydro-1H-inden-4-yl]-3-oxopropanoyl-CoA + CoA <=> (3aS,4S,5R,7aS)-5-Hydroxy-7a-methyl-1-oxooctahydro-1H-indene-4-carboxyl-CoA + Acetyl-CoA (R13479, EC 2.3.1.16). Catalysed by acetyl-CoA acyltransferase: A6035_03505, A6035_03565, A6035_10090.
  (3aS,4S,5R,7aS)-5-Hydroxy-7a-methyl-1-oxooctahydro-1H-indene-4-carboxyl-CoA <=> (7aS)-7a-Methyl-1,5-dioxo-2,3,5,6,7,7a-hexahydro-1H-indene-4-carboxyl-CoA (R13480). Catalysed by hydroxylacyl dehydrogenase: A6035_03495; acyl-CoA dehydrogenase: A6035_03520.
  (3R)-2-(2-carboxyethyl)-3-methyl-6-oxocyclohex-1-ene-1-carboxyl-CoA <=> 9-Carboxy-6-methyl-3,7-dioxononanoyl-CoA. (3R)-2-(2-carboxyethyl)-3-methyl-6-oxocyclohex-1-ene-1-carboxyl-CoA + H2O <=> 9-Carboxy-6-methyl-3,7-dioxononanoyl-CoA (R13482, EC 4.1.-.-). Catalysed by COCHEA-CoA hydrolase alpha subunit: A6035_03530; COCHEA-CoA hydrolase beta subunit: A6035_03525.
  9-Carboxy-6-methyl-3,7-dioxononanoyl-CoA <=> 7-Carboxy-4-methyl-5-oxoheptanoyl-CoA. 9-Carboxy-6-methyl-3,7-dioxononanoyl-CoA + CoA <=> 7-Carboxy-4-methyl-5-oxoheptanoyl-CoA + Acetyl-CoA (R13483, EC 2.3.1.16). Catalysed by acetyl-CoA acyltransferase: A6035_03505, A6035_03565, A6035_10090.
  Guanidine <=> Carboxyguanidine. ATP + Guanidine + HCO3- <=> ADP + Orthophosphate + Carboxyguanidine (R13626, EC 6.3.4.26). Catalysed by urea/guanidine carboxylase: A6035_01150.
  Carboxyguanidine <=> Urea-1-carboxylate. Carboxyguanidine + H2O <=> Urea-1-carboxylate + Ammonia (R13628, EC 3.5.1.140). Catalysed by carboxyguanidine deiminase: A6035_01140; carboxyguanidine deiminase: A6035_01145.

## Other genes on the map
  A6035_14195: carnitine dehydratase [K01796; EC 5.1.99.4]
  A6035_03310: acyl-CoA dehydrogenase [K22822; EC 1.3.99.-]
  A6035_03370: 3-alpha,7-alpha, 12-alpha-trihydroxy-5-beta-cholest-24-enoyl-CoA hydratase [K28218; EC 4.2.1.-]
  A6035_03455: acyl-CoA dehydrogenase [K28221; EC 1.3.99.-]
  A6035_03490: acyl-CoA dehydrogenase [K28222; EC 1.3.99.-]
  A6035_03545: short-chain dehydrogenase [K28225; EC 1.1.-.-]
  A6035_03535: enoyl-CoA hydratase [K28227; EC 4.1.-.-]
  A6035_03465: acyl-CoA dehydrogenase [K28230; EC 1.3.99.-]
  A6035_03460: acyl-CoA dehydrogenase [K28231; EC 1.3.99.-]
  A6035_03470: enoyl-CoA hydratase [K28232; EC 4.2.1.-]

## Modules complete in this genome
  Ectoine biosynthesis, aspartate => ectoine (M00033)
  Pentose phosphate pathway (Pentose phosphate cycle) (M00004)
  Pentose phosphate pathway, oxidative phase, glucose-6P => ribulose-5P (M00006)
  Pentose phosphate pathway, non-oxidative phase, fructose-6P => ribose-5P (M00007)
  Assimilatory sulfate reduction, sulfate => H2S (M00176)
  Benzoate degradation, benzoate => catechol / methylbenzoate => methylcatechol (M00551)
  Catechol ortho-cleavage, catechol => 3-oxoadipate (M00568)
  Phosphate acetyltransferase-acetate kinase pathway, acetyl-CoA => acetate (M00579)
  CAM (Crassulacean acid metabolism), dark (M00168)
